One subsystem of AGORA2 Staphylococcus aureus PPUKM 332 2009, a genome-scale metabolic model of Staphylococcus aureus PPUKM 332 2009, version 2.01: 21 reactions and 23 genes.

- Citrate ⇌ cis-Aconitate + H2O in the cytosol. aconitase (half-reaction A, Citrate hydro-lyase) (EC 4.2.1.3), encoded by C767_RS0106875 and unknown gene.
- cis-Aconitate + H2O ⇌ Isocitrate in the cytosol. aconitase (half-reaction B, Isocitrate hydro-lyase) (EC 4.2.1.3), encoded by C767_RS0106875 and unknown gene.
- Isocitrate + NAD+ → 2-Oxoglutarate + CO2 + NADH in the cytosol. isocitrate dehydrogenase NAD irreversible, no gene assigned.
- CO2 + Reduced ferredoxin + Succinyl-CoA ⇌ 2-Oxoglutarate + CoA + Oxidized ferredoxin + H+ in the cytosol. 2-oxoglutarate synthase (rev) (EC 1.2.7.3), encoded by 1235276.3.1332_14.peg.
- 2-Oxoglutarate + H+ + Thiamine diphosphate → 3-Carboxy-1-hydroxypropyl-ThPP + CO2 in the cytosol. 2-oxoglutarate dehydrogenase (EC 1.2.4.2), encoded by 1235276.3.1464_12.peg or 1235276.3.1465_12.peg or 1235276.3.1466_11.peg.
- 3-Carboxy-1-hydroxypropyl-ThPP + lipoamide ⇌ S-Succinyldihydrolipoamide + Thiamine diphosphate in the cytosol. 3-Carboxy-1-hydroxypropyl-ThPP:lipoamide (EC 1.2.4.2), encoded by 1235276.3.1464_12.peg or 1235276.3.1465_12.peg or 1235276.3.1466_11.peg.
- Isocitrate + NADP+ → 2-Oxoglutarate + CO2 + NADPH in the cytosol. Isocitrate Dehydrogenase (NADP) (EC 1.1.1.42), encoded by 1235276.3.1808_7.peg.
- Citrate + CoA + H+ ⇌ Acetyl-CoA + H2O + Oxaloacetate in the cytosol. Oxaloacetate synthase, reversible (EC 2.3.3.1, 2.3.3.3, 4.1.3.7), encoded by 1235276.3.1809.peg or 1235276.3.1810.peg.
- L-malate + NAD+ ⇌ H+ + NADH + Oxaloacetate in the cytosol. Malate Dehydrogenase (EC 1.1.1.299, 1.1.1.37), encoded by 1235276.3.242_38.peg or 1235276.3.2851_38.peg.
- ATP + Oxaloacetate → ADP + CO2 + Phosphoenolpyruvate in the cytosol. phosphoenolpyruvate carboxykinase (EC 4.1.1.49), encoded by 1235276.3.1906_20.peg.
- FADH2 + Ubiquinone-8 ⇌ FAD + Ubiquinol-8 in the cytosol. succinate dehyrdogenase (EC 1.3.99.1), encoded by (C767_RS0105785 and C767_RS0105780) or C767_RS0105775.
- Fumarate + Ubiquinol-8 → Ubiquinone-8 + Succinate in the cytosol. fumarate reductase (EC 1.3.99.1), no gene assigned.
- FAD + Succinate ⇌ FADH2 + Fumarate in the cytosol. succinate dehydrogenase (EC 1.3.5.2), encoded by C767_RS0105780 and C767_RS0105775 and C767_RS0105785.
- Fumarate + H2O ⇌ L-malate in the cytosol. Fumarase (EC 4.2.1.2), encoded by 1235276.3.1968_36.peg.
- FAD + L-malate → FADH2 + Oxaloacetate in the cytosol. (S)-Malate:FAD oxidoreductase, irreversible, encoded by C767_RS0112890 or C767_RS0114175.
- L-malate + Ubiquinone-8 → Oxaloacetate + Ubiquinol-8 in the cytosol. Malate dehydrogenase (ubiquinone 8 as acceptor) (EC 1.1.5.4), encoded by 1235276.3.2594_40.peg.
- L-malate + Menaquinone 8 → Menaquinol 8 + Oxaloacetate in the cytosol. Malate dehydrogenase (menaquinone 8 as acceptor) (EC 1.1.5.4), encoded by 1235276.3.2594_40.peg.
- Ubiquinone-8 + Succinate → Fumarate + Ubiquinol-8 in the cytosol. succinate dehydrogenase (irreversible) (EC 1.3.5.2), encoded by 1235276.3.1184_32.peg or 1235276.3.1185_27.peg or 1235276.3.1186_28.peg.
- Menaquinone 8 + Succinate → Fumarate + Menaquinol 8 in the cytosol. succinate dehydrogenase (irreversible) (menaquinone8), encoded by 1235276.3.1184_32.peg or 1235276.3.1185_27.peg or 1235276.3.1186_28.peg.
- ATP + CoA + Succinate ⇌ ADP + phosphate + Succinyl-CoA in the cytosol. succinyl-CoA synthetase (ADP-forming) (EC 6.2.1.5), encoded by 1235276.3.1287_21.peg or 1235276.3.1288_20.peg.
- dihydrolipoamide + Succinyl-CoA → S-Succinyldihydrolipoamide + CoA in the cytosol. succinyl-CoA:enzyme N6-(dihydrolipoyl)lysine S-succinyltransferase, irreversible, encoded by 1235276.3.1464_12.peg or 1235276.3.1465_12.peg or 1235276.3.1466_11.peg.

Genes: 1235276.3.1464_12.peg, 1235276.3.1465_12.peg, 1235276.3.1466_11.peg, C767_RS0106875, 1235276.3.1968_36.peg, 1235276.3.1808_7.peg, C767_RS0112890, C767_RS0114175, 1235276.3.242_38.peg, 1235276.3.2851_38.peg, 1235276.3.2594_40.peg, 1235276.3.1809.peg, 1235276.3.1810.peg, 1235276.3.1332_14.peg, 1235276.3.1906_20.peg, C767_RS0105780, C767_RS0105775, C767_RS0105785, 1235276.3.1184_32.peg, 1235276.3.1185_27.peg, 1235276.3.1186_28.peg, 1235276.3.1287_21.peg, 1235276.3.1288_20.peg

Subsystem: Citric acid cycle